Path2Models BMID000000140572: Cysteine and methionine metabolism
Organism: Dehalogenimonas lykanthroporepellens (strain ATCC BAA-1523 / JCM 15061 / BL-DC-9)
21 reactions and 26 genes.
The model assigns no subsystems; reactions are grouped by the KEGG pathway of their KEGG reaction, so a group may be only a fragment of its pathway. Arrows are two-way because the pipeline did not curate directions.

1. ATP:L-aspartate 4-phosphotransferase, EC 2.7.2.4
   ATP + L-aspartate(1-) ⇌ 4-phosphonato-L-aspartic acid(2-) + ADP  (intracellular)
   Genes: Dehly_0042 or MetaCyc_GH8P_43_MONOMER

2. L-Aspartate-4-semialdehyde:NADP+ oxidoreductase (phosphorylating), EC 1.2.1.11
   H(+) + 4-phosphonato-L-aspartic acid(2-) + NADPH ⇌ L-aspartate 4-semialdehyde + NADP(+) + phosphate  (intracellular)
   Genes: Dehly_0532 or MetaCyc_GH8P_549_MONOMER

3. L-Homoserine:NAD+ oxidoreductase, EC 1.1.1.3
   H(+) + NADH(2-) + L-aspartate 4-semialdehyde ⇌ L-homoserine zwitterion + NAD(+)  (intracellular)
   Genes: Dehly_0961

4. L-homoserine:NADP+ oxidoreductase, EC 1.1.1.3
   H(+) + L-aspartate 4-semialdehyde + NADPH ⇌ L-homoserine zwitterion + NADP(+)  (intracellular)
   Genes: Dehly_0961 or MetaCyc_GH8P_996_MONOMER

5. Acetyl-CoA:L-homoserine O-acetyltransferase, EC 2.3.1.31
   CoA + O-acetyl-L-homoserine zwitterion ⇌ acetyl-CoA(4-) + L-homoserine zwitterion  (intracellular)
   Genes: Dehly_0384 or MetaCyc_GH8P_395_MONOMER

6. acetyl-CoA:L-serine O-acetyltransferase, EC 2.3.1.30
   CoA + O-acetyl-L-serine zwitterion ⇌ acetyl-CoA(4-) + L-serine  (intracellular)
   Genes: Dehly_0131 or MetaCyc_GH8P_133_MONOMER

7. L-serine hydro-lyase (adding homocysteine; L-cystathionine-forming), EC 4.2.1.22
   H2O + L-cystathionine dizwitterion ⇌ homocysteine zwitterion + L-serine  (intracellular)
   Genes: MetaCyc_GH8P_242_MONOMER or MetaCyc_GH8P_393_MONOMER

8. L-cystathionine L-homocysteine-lyase (deaminating; pyruvate-forming), EC 4.4.1.8
   H2O + L-cystathionine dizwitterion ⇌ homocysteine zwitterion + NH4(+) + pyruvate  (intracellular)
   Genes: Dehly_0142

9. S-Adenosyl-L-homocysteine hydrolase, EC 3.3.1.1
   S-adenosyl-L-homocysteine + H2O ⇌ homocysteine zwitterion + adenosine  (intracellular)
   Genes: Dehly_1061 or MetaCyc_GH8P_1097_MONOMER

10. O-acetyl-L-homoserine:hydrogen sulfide S-(3-amino-3-carboxypropyl)transferase, EC 2.5.1.49, 4.2.99.10, 4.2.99.8
   O-acetyl-L-homoserine zwitterion + hydrogen sulfide ⇌ homocysteine zwitterion + acetate  (intracellular)
   Genes: Dehly_0385 or MetaCyc_GH8P_396_MONOMER

11. O3-acetyl-L-serine:hydrogen-sulfide 2-amino-2-carboxyethyltransferase, EC 2.5.1.47, 2.5.1.49, 2.5.1.65, 4.2.99.8
   acetate + L-cysteine zwitterion ⇌ O-acetyl-L-serine zwitterion + hydrogen sulfide  (intracellular)
   Genes: Dehly_0236 or Dehly_0382 or MetaCyc_GH8P_242_MONOMER or MetaCyc_GH8P_393_MONOMER or MetaCyc_GH8P_396_MONOMER

12. O3-Acetyl-L-serine acetate-lyase (adding hydrogen sulfide), EC 2.5.1.47, 2.5.1.48
   H(+) + S-sulfo-L-cysteine + acetate ⇌ trioxidosulfanidosulfate(1-) + O-acetyl-L-serine zwitterion  (intracellular)
   Genes: Dehly_0236 or MetaCyc_GH8P_242_MONOMER or MetaCyc_GH8P_393_MONOMER or MetaCyc_GH8P_396_MONOMER

13. O-acetyl-L-homoserine acetate-lyase (L-homocysteine forming), EC 2.5.1.49
   H(+) + thioredoxin + trioxidosulfanidosulfate(1-) + O-acetyl-L-homoserine zwitterion ⇌ homocysteine zwitterion + thioredoxin disulfide + acetate + HSO(3)(-)  (intracellular)
   Genes: Dehly_0385

14. 5-Methyltetrahydrofolate:L-homocysteine S-methyltransferase, EC 2.1.1.13, 2.1.1.14
   L-methionine zwitterion + (6S)-5,6,7,8-tetrahydrofolate ⇌ homocysteine zwitterion + 5-methyltetrahydrofolate(2-)  (intracellular)

15. L-Cysteine hydrogen-sulfide-lyase (deaminating; pyruvate-forming), EC 4.1.99.1, 4.4.1.1, 4.4.1.8
   H2O + L-cysteine zwitterion ⇌ H(+) + NH4(+) + pyruvate + hydrogen sulfide  (intracellular)
   Genes: Dehly_0142

16. L-Cystine L-Cysteine-lyase (deaminating), EC 4.4.1.1, 4.4.1.8
   H2O + L-cystine zwitterion ⇌ NH4(+) + pyruvate + 3-disulfanyl-L-alanine zwitterion  (intracellular)
   Genes: Dehly_0142

17. L-cystathionine cysteine-lyase (deaminating; 2-oxobutanoate-forming), EC 4.4.1.1
   H2O + L-cystathionine dizwitterion ⇌ NH4(+) + 2-oxobutanoate + L-cysteine zwitterion  (intracellular)
   Genes: MetaCyc_GH8P_393_MONOMER

18. 2-hydroxy-5-(methylthio)-3-oxopent-1-enyl phosphate phosphohydrolase, EC 3.1.3.77, 3.1.3.87
   H2O + 5-(methylsulfanyl)-2,3-dioxopentyl phosphate(2-) ⇌ H(+) + 1,2-dihydroxy-3-keto-5-methylthiopentene + phosphate  (intracellular)
   Genes: Dehly_0644

19. 5-Methylthio-5-deoxy-D-ribose-1-phosphate ketol-isomerase, EC 5.3.1.23
   S-methyl-5-thio-alpha-D-ribose 1-phosphate(2-) ⇌ S-methyl-5-thio-D-ribulose 1-phosphate(2-)  (intracellular)
   Genes: Dehly_1056 or MetaCyc_GH8P_1092_MONOMER

20. S-methyl-5'-thioadenosine:phosphate S-methyl-5-thio-alpha-D-ribosyl-transferase, EC 2.4.2.28
   adenine + S-methyl-5-thio-alpha-D-ribose 1-phosphate(2-) ⇌ 5'-S-methyl-5'-thioadenosine + phosphate  (intracellular)
   Genes: Dehly_1057 or MetaCyc_GH8P_1093_MONOMER

21. ATP:L-methionine S-adenosyltransferase, EC 2.5.1.6
   H2O + ATP + L-methionine zwitterion ⇌ diphosphate(3-) + S-adenosyl-L-methionine + phosphate  (intracellular)
   Genes: Dehly_1062 or MetaCyc_GH8P_1098_MONOMER